Homo sapiens (SystemsBioinformatics/ecmtool): Glycerophospholipid Metabolism
Organism: Homo sapiens
67 reactions and 39 genes.

1. Phosphatidate cytidylyltransferase (C16:0, C16:0) (CDS_16_0_16_0)
   CTP C9H12N3O14P3 + H+ + Phosphatidic acid (homo sapiens, C16:0, C16:0) → CDP diacylglycerol (homo sapiens, C16:0, C16:0) + Diphosphate  (cytosol)
   Genes: CDS1
   MetaNetX MNXR96564

2. Phosphatidylinositol synthase (Homo sapiens, C16:0, C16:0) (CDIPTr_16_0_16_0)
   CDP diacylglycerol (homo sapiens, C16:0, C16:0) + Myo-Inositol ⇌ CMP C9H12N3O8P + H+ + Phosphatidylinositol (homo sapiens, C16:0, C16:0)  (cytosol)
   Genes: CDIPT or CDIPT
   MetaNetX MNXR96528

3. Phosphatidylinositol synthase (Homo sapiens, C16:0, C18:1) (CDIPTr_16_0_18_1)
   CDP diacylglycerol (homo sapiens, C16:0, C18:1) + Myo-Inositol ⇌ CMP C9H12N3O8P + H+ + Phosphatidylinositol (homo sapiens, C16:0, C18:1)  (cytosol)
   Genes: CDIPT or CDIPT
   MetaNetX MNXR96530

4. Phosphatidylinositol synthase (Homo sapiens, C16:0, C18:2) (CDIPTr_16_0_18_2)
   CDP diacylglycerol (homo sapiens, C16:0, C18:2) + Myo-Inositol ⇌ CMP C9H12N3O8P + H+ + Phosphatidylinositol (homo sapiens, C16:0, C18:2)  (cytosol)
   Genes: CDIPT or CDIPT
   MetaNetX MNXR96531

5. Phosphatidylinositol synthase (Homo sapiens, C18:1,C18:1) (CDIPTr_18_1_18_1)
   CDP diacylglycerol (homo sapiens, C18:1, C18:1) + Myo-Inositol ⇌ CMP C9H12N3O8P + H+ + Phosphatidylinositol (homo sapiens, C18:1, C18:1)  (cytosol)
   Genes: CDIPT or CDIPT
   MetaNetX MNXR96537

6. Phosphatidylinositol synthase (Homo sapiens, C18:1,C18:2) (CDIPTr_18_1_18_2)
   CDP diacylglycerol (homo sapiens, C18:1, C18:2) + Myo-Inositol ⇌ CMP C9H12N3O8P + H+ + Phosphatidylinositol (homo sapiens, C18:1, C18:2)  (cytosol)
   Genes: CDIPT or CDIPT
   MetaNetX MNXR96538

7. Phosphatidylinositol synthase (Homo sapiens, C18:2,C16:0) (CDIPTr_18_2_16_0)
   CDP diacylglycerol (homo sapiens, C18:2, C16:0) + Myo-Inositol ⇌ CMP C9H12N3O8P + H+ + Phosphatidylinositol (homo sapiens, C18:2, C16:0)  (cytosol)
   Genes: CDIPT or CDIPT
   MetaNetX MNXR96540

8. Phosphatidylinositol synthase (Homo sapiens, C18:2,C18:1) (CDIPTr_18_2_18_1)
   CDP diacylglycerol (homo sapiens, C18:2, C18:1) + Myo-Inositol ⇌ CMP C9H12N3O8P + H+ + Phosphatidylinositol (homo sapiens, C18:2, C18:1)  (cytosol)
   Genes: CDIPT or CDIPT
   MetaNetX MNXR96541

9. Phosphatidylinositol 4-kinase (C18:2,C18 1) (PIK4_18_2_18_1)
   ATP C10H12N5O13P3 + Phosphatidylinositol (homo sapiens, C18:2, C18:1) → ADP C10H12N5O10P2 + H+ + 1-Phosphatidyl-1D-myo-inositol 4-phosphate (homo sapiens, C18:2, C18:1)  (cytosol)
   Genes: PI4KB or PI4KA or PI4K2A
   MetaNetX MNXR102839

10. Phosphatidylinositol 4-phosphate 5-kinase (C18:2,C18:1) (PI4P5K_18_2_18_1)
   ATP C10H12N5O13P3 + 1-Phosphatidyl-1D-myo-inositol 4-phosphate (homo sapiens, C18:2, C18:1) → ADP C10H12N5O10P2 + H+ + Phosphatidylinositol 4,5-bisphosphate (homo sapiens, C18:2, C18:1)  (cytosol)
   Genes: PIKFYVE or PIP4K2A or PIP4K2B or PIKFYVE or PIP5K1A or PIP4K2C or PIP5K1B or PIP5K1C or PIKFYVE or PIP4K2B
   MetaNetX MNXR102784

11. Phosphatidylinositol 4-kinase (C18:2,C16:0) (PIK4_18_2_16_0)
   ATP C10H12N5O13P3 + Phosphatidylinositol (homo sapiens, C18:2, C16:0) → ADP C10H12N5O10P2 + H+ + 1-Phosphatidyl-1D-myo-inositol 4-phosphate (homo sapiens, C18:2, C16:0)  (cytosol)
   Genes: PI4KB or PI4KA or PI4K2A
   MetaNetX MNXR102838

12. Phosphatidylinositol 4-phosphate 5-kinase (C18:2,C16:0) (PI4P5K_18_2_16_0)
   ATP C10H12N5O13P3 + 1-Phosphatidyl-1D-myo-inositol 4-phosphate (homo sapiens, C18:2, C16:0) → ADP C10H12N5O10P2 + H+ + Phosphatidylinositol 4,5-bisphosphate (homo sapiens, C18:2, C16:0)  (cytosol)
   Genes: PIKFYVE or PIP4K2A or PIP4K2B or PIKFYVE or PIP5K1A or PIP4K2C or PIP5K1B or PIP5K1C or PIKFYVE or PIP4K2B
   MetaNetX MNXR102783

13. Phosphatidylinositol 4-kinase (C18:1,C18:2) (PIK4_18_1_18_2)
   ATP C10H12N5O13P3 + Phosphatidylinositol (homo sapiens, C18:1, C18:2) → ADP C10H12N5O10P2 + H+ + 1-Phosphatidyl-1D-myo-inositol 4-phosphate (homo sapiens, C18:1, C18:2)  (cytosol)
   Genes: PI4KB or PI4KA or PI4K2A
   MetaNetX MNXR102836

14. Phosphatidylinositol 4-phosphate 5-kinase (C18:1,C18:2) (PI4P5K_18_1_18_4)
   ATP C10H12N5O13P3 + 1-Phosphatidyl-1D-myo-inositol 4-phosphate (homo sapiens, C18:1, C18:2) → ADP C10H12N5O10P2 + H+ + Phosphatidylinositol 4,5-bisphosphate (homo sapiens, C18:1, C18:2)  (cytosol)
   Genes: PIKFYVE or PIP4K2A or PIP4K2B or PIKFYVE or PIP5K1A or PIP4K2C or PIP5K1B or PIP5K1C or PIKFYVE or PIP4K2B
   MetaNetX MNXR102781

15. Phosphatidylinositol 4-kinase (C18:1,C18:1) (PIK4_18_1_18_1)
   ATP C10H12N5O13P3 + Phosphatidylinositol (homo sapiens, C18:1, C18:1) → ADP C10H12N5O10P2 + H+ + 1-Phosphatidyl-1D-myo-inositol 4-phosphate (homo sapiens, C18:1, C18:1)  (cytosol)
   Genes: PI4KB or PI4KA or PI4K2A
   MetaNetX MNXR102835

16. Phosphatidylinositol 4-phosphate 5-kinase (C18:1,C18:1) (PI4P5K_18_1_18_3)
   ATP C10H12N5O13P3 + 1-Phosphatidyl-1D-myo-inositol 4-phosphate (homo sapiens, C18:1, C18:1) → ADP C10H12N5O10P2 + H+ + Phosphatidylinositol 4,5-bisphosphate (homo sapiens, C18:1, C18:1)  (cytosol)
   Genes: PIKFYVE or PIP4K2A or PIP4K2B or PIKFYVE or PIP5K1A or PIP4K2C or PIP5K1B or PIP5K1C or PIKFYVE or PIP4K2B
   MetaNetX MNXR102780

17. Phosphatidylinositol 4-kinase (C16:0,C18:2) (PIK4_16_0_18_2)
   ATP C10H12N5O13P3 + Phosphatidylinositol (homo sapiens, C16:0, C18:2) → ADP C10H12N5O10P2 + H+ + 1-Phosphatidyl-1D-myo-inositol 4-phosphate (homo sapiens, C16:0, C18:2)  (cytosol)
   Genes: PI4KB or PI4KA or PI4K2A
   MetaNetX MNXR102829

18. Phosphatidylinositol 4-phosphate 5-kinase (C16:0,C18:2) (PI4P5K_16_0_18_4)
   ATP C10H12N5O13P3 + 1-Phosphatidyl-1D-myo-inositol 4-phosphate (homo sapiens, C16:0, C18:2) → ADP C10H12N5O10P2 + H+ + Phosphatidylinositol 4,5-bisphosphate (homo sapiens, C16:0, C18:2)  (cytosol)
   Genes: PIKFYVE or PIP4K2A or PIP4K2B or PIKFYVE or PIP5K1A or PIP4K2C or PIP5K1B or PIP5K1C or PIKFYVE or PIP4K2B
   MetaNetX MNXR102772

19. Phosphatidylinositol 4-kinase (C16:0,C18:1) (PIK4_16_0_18_1)
   ATP C10H12N5O13P3 + Phosphatidylinositol (homo sapiens, C16:0, C18:1) → ADP C10H12N5O10P2 + H+ + 1-Phosphatidyl-1D-myo-inositol 4-phosphate (homo sapiens, C16:0, C18:1)  (cytosol)
   Genes: PI4KB or PI4KA or PI4K2A
   MetaNetX MNXR102828

20. Phosphatidylinositol 4-phosphate 5-kinase (C16:0,C18:1) (PI4P5K_16_0_18_3)
   ATP C10H12N5O13P3 + 1-Phosphatidyl-1D-myo-inositol 4-phosphate (homo sapiens, C16:0, C18:1) → ADP C10H12N5O10P2 + H+ + Phosphatidylinositol 4,5-bisphosphate (homo sapiens, C16:0, C18:1)  (cytosol)
   Genes: PIKFYVE or PIP4K2A or PIP4K2B or PIKFYVE or PIP5K1A or PIP4K2C or PIP5K1B or PIP5K1C or PIKFYVE or PIP4K2B
   MetaNetX MNXR102771

21. Phosphatidylinositol 4-kinase (C16:0,C16:0) (PIK4_16_0_16_0)
   ATP C10H12N5O13P3 + Phosphatidylinositol (homo sapiens, C16:0, C16:0) → ADP C10H12N5O10P2 + H+ + 1-Phosphatidyl-1D-myo-inositol 4-phosphate (homo sapiens, C16:0, C16:0)  (cytosol)
   Genes: PI4KB or PI4KA or PI4K2A
   MetaNetX MNXR102826

22. Phosphatidylinositol 4-phosphate 5-kinase (C16:0,C16:0) (PI4P5K_16_0_16_1)
   ATP C10H12N5O13P3 + 1-Phosphatidyl-1D-myo-inositol 4-phosphate (homo sapiens, C16:0, C16:0) → ADP C10H12N5O10P2 + H+ + Phosphatidylinositol 4,5-bisphosphate (homo sapiens, C16:0, C16:0)  (cytosol)
   Genes: PIKFYVE or PIP4K2A or PIP4K2B or PIKFYVE or PIP5K1A or PIP4K2C or PIP5K1B or PIP5K1C or PIKFYVE or PIP4K2B
   MetaNetX MNXR102767

23. Phosphatidate cytidylyltransferase (C16:0, C18:1) (CDS_16_0_18_1)
   CTP C9H12N3O14P3 + H+ + Phosphatidic acid (homo sapiens, C16:0, C18:1) → CDP diacylglycerol (homo sapiens, C16:0, C18:1) + Diphosphate  (cytosol)
   Genes: CDS1
   MetaNetX MNXR96566

24. Phosphatidate cytidylyltransferase (C16:0, C18:2) (CDS_16_0_18_2)
   CTP C9H12N3O14P3 + H+ + Phosphatidic acid (homo sapiens, C16:0, C18:2) → CDP diacylglycerol (homo sapiens, C16:0, C18:2) + Diphosphate  (cytosol)
   Genes: CDS1
   MetaNetX MNXR96567

25. Phosphatidate cytidylyltransferase (C18:1,C18:1) (CDS_18_1_18_1)
   CTP C9H12N3O14P3 + H+ + Phosphatidic acid (homo sapiens, C18:1, C18:1) → CDP diacylglycerol (homo sapiens, C18:1, C18:1) + Diphosphate  (cytosol)
   Genes: CDS1
   MetaNetX MNXR96573

26. Phosphatidate cytidylyltransferase (C18:1,C18:2) (CDS_18_1_18_2)
   CTP C9H12N3O14P3 + H+ + Phosphatidic acid (homo sapiens, C18:1, C18:2) → CDP diacylglycerol (homo sapiens, C18:1, C18:2) + Diphosphate  (cytosol)
   Genes: CDS1
   MetaNetX MNXR96574

27. Diacylglycerol phosphate kinase (homo sapiens, C16:0, C16:0) (DAGK_hs_16_0_16_0)
   ADP C10H12N5O10P2 + H+ + Phosphatidic acid (homo sapiens, C16:0, C16:0) ⇌ ATP C10H12N5O13P3 + Diacylglycerol (homo sapiens, C16:0, C16:0)  (cytosol)
   Genes: DGKG or DGKI or DGKQ or DGKD or DGKD or DGKB or DGKZ or DGKB or DGKZ or DGKB or DGKZ or DGKA or DGKH or DGKH or DGKE
   MetaNetX MNXR97114

28. Choline phosphotransferase (C16:0, C16:0) (CEPTC_16_0_16_0)
   CDPcholine C14H25N4O11P2 + Diacylglycerol (homo sapiens, C16:0, C16:0) → CMP C9H12N3O8P + H+ + Phosphatidylcholine (homo sapiens, C16:0, C16:0)  (cytosol)
   Genes: CEPT1 or CHPT1
   MetaNetX MNXR96593

29. Phospholipase A2 (C16:0,C16:0) (PLA2_2_16_0_16_0)
   H2O + Phosphatidylcholine (homo sapiens, C16:0, C16:0) → H+ + Hexadecanoate (n-C16:0) + Lysophosphatidylcholine (homo sapiens, C16:0) cytosol  (cytosol)
   Genes: PLA2G6 or PLA2G6 or PLA2G2A
   MetaNetX MNXR102879

30. Lysophospholipase (C16:0) (LPASE_16_0)
   H2O + Lysophosphatidylcholine (homo sapiens, C16:0) cytosol → Sn-Glycero-3-phosphocholine + H+ + Hexadecanoate (n-C16:0)  (cytosol)
   Genes: PLA2G4A or LGALS13 or CLC
   MetaNetX MNXR101123

31. Glycerophosphodiester phosphodiesterase (Glycerophosphocholine) (GPDDA1), EC 3.1.4.2, 3.1.4.46
   Sn-Glycero-3-phosphocholine + H2O → Choline C5H14NO + Glycerol 3-phosphate + H+  (cytosol)
   Rhea 16061, 16062; KEGG R01030; MetaNetX MNXR100410

32. Choline kinase (CHOLK), EC 2.7.1.32
   ATP C10H12N5O13P3 + Choline C5H14NO → ADP C10H12N5O10P2 + Choline phosphate C5H13NO4P + H+  (cytosol)
   Genes: CHKA or CHKB or CHKB or CHKA
   Rhea 12837, 12838; KEGG R01021; MetaNetX MNXR96702

33. Choline phosphate phosphatase (CHLP), EC 3.1.3.75
   Choline phosphate C5H13NO4P + H2O → Choline C5H14NO + Phosphate  (cytosol)
   Genes: PHOSPHO1
   Rhea 10492, 10493; KEGG R06871; MetaNetX MNXR96685

34. Choline phosphate cytididyltransferase (CHLPCTD), EC 2.7.7.15
   Choline phosphate C5H13NO4P + CTP C9H12N3O14P3 + H+ → CDPcholine C14H25N4O11P2 + Diphosphate  (cytosol)
   Genes: PCYT1A or PCYT1B
   Rhea 18997, 18998; KEGG R01890; MetaNetX MNXR96686

35. Choline phosphotransferase (C16:0, C18:1) (CEPTC_16_0_18_1)
   CDPcholine C14H25N4O11P2 + Diacylglycerol (homo sapiens, C16:0, C18:1) cytosol → CMP C9H12N3O8P + H+ + Phosphatidylcholine (homo sapiens, C16:0, C18:1) cytosol  (cytosol)
   Genes: CEPT1 or CHPT1
   MetaNetX MNXR96595

36. Phospholipase A2 (C16:0,C18:1) (PLA2_2_16_0_18_1)
   H2O + Phosphatidylcholine (homo sapiens, C16:0, C18:1) cytosol → H+ + Lysophosphatidylcholine (homo sapiens, C16:0) cytosol + Octadecenoate (n-C18:1)  (cytosol)
   Genes: PLA2G6 or PLA2G6 or PLA2G2A
   MetaNetX MNXR102881

37. Choline phosphotransferase (C16:0, C18:2) (CEPTC_16_0_18_2)
   CDPcholine C14H25N4O11P2 + Diacylglycerol (homo sapiens, C16:0, C18:2) → CMP C9H12N3O8P + H+ + Phosphatidylcholine (homo sapiens, C16:0, C18:2)  (cytosol)
   Genes: CEPT1 or CHPT1
   MetaNetX MNXR96596

38. Phospholipase A2 (C16:0,C18:2) (PLA2_2_16_0_18_2)
   H2O + Phosphatidylcholine (homo sapiens, C16:0, C18:2) → H+ + Linoleic acid (all cis C18:2) n-6 + Lysophosphatidylcholine (homo sapiens, C16:0) cytosol  (cytosol)
   Genes: PLA2G6 or PLA2G6 or PLA2G2A
   MetaNetX MNXR102882

39. Choline phosphotransferase (C18:1, C18:1) (CEPTC_18_1_18_1)
   CDPcholine C14H25N4O11P2 + Diacylglycerol (homo sapiens, C18:1, C18:1) → CMP C9H12N3O8P + H+ + Phosphatidylcholine (homo sapiens, C18:1, C18:1)  (cytosol)
   Genes: CEPT1 or CHPT1
   MetaNetX MNXR96602

40. Phospholipase A2 (C18:1,C18:1) (PLA2_2_18_1_18_1)
   H2O + Phosphatidylcholine (homo sapiens, C18:1, C18:1) → H+ + Lysophosphatidylcholine (homo sapiens, C18:1) + Octadecenoate (n-C18:1)  (cytosol)
   Genes: PLA2G6 or PLA2G6 or PLA2G2A
   MetaNetX MNXR102888

41. Lysophospholipase (C18:1) (LPASE_18_1)
   H2O + Lysophosphatidylcholine (homo sapiens, C18:1) → Sn-Glycero-3-phosphocholine + H+ + Octadecenoate (n-C18:1)  (cytosol)
   Genes: PLA2G4A or LGALS13 or CLC
   MetaNetX MNXR101125

42. Choline phosphotransferase (C18:1, C18:2) (CEPTC_18_1_18_2)
   CDPcholine C14H25N4O11P2 + Diacylglycerol (homo sapiens, C18:1, C18:2) → CMP C9H12N3O8P + H+ + Phosphatidylcholine (homo sapiens, C18:1, C18:2)  (cytosol)
   Genes: CEPT1 or CHPT1
   MetaNetX MNXR96603

43. Phospholipase A2 (C18:1,C18:2) (PLA2_2_18_1_18_2)
   H2O + Phosphatidylcholine (homo sapiens, C18:1, C18:2) → H+ + Linoleic acid (all cis C18:2) n-6 + Lysophosphatidylcholine (homo sapiens, C18:1)  (cytosol)
   Genes: PLA2G6 or PLA2G6 or PLA2G2A
   MetaNetX MNXR102889

44. Choline phosphotransferase (C18:2, C16:0) (CEPTC_18_2_16_0)
   CDPcholine C14H25N4O11P2 + Diacylglycerol (homo sapiens, C18:2, C16:0) → CMP C9H12N3O8P + H+ + Phosphatidylcholine (homo sapiens, C18:2, C16:0)  (cytosol)
   Genes: CEPT1 or CHPT1
   MetaNetX MNXR96605

45. Phospholipase A2 (C18:2,C16:0) (PLA2_2_18_2_16_0)
   H2O + Phosphatidylcholine (homo sapiens, C18:2, C16:0) → H+ + Hexadecanoate (n-C16:0) + Lysophosphatidylcholine (homo sapiens, C18:2)  (cytosol)
   Genes: PLA2G6 or PLA2G6 or PLA2G2A
   MetaNetX MNXR102891

46. Lysophospholipase (C18:w) (LPASE_18_2)
   H2O + Lysophosphatidylcholine (homo sapiens, C18:2) → Sn-Glycero-3-phosphocholine + H+ + Linoleic acid (all cis C18:2) n-6  (cytosol)
   Genes: PLA2G4A or LGALS13 or CLC
   MetaNetX MNXR101126

47. Choline phosphotransferase (C18:2, C18:1) (CEPTC_18_2_18_1)
   CDPcholine C14H25N4O11P2 + Diacylglycerol (homo sapiens, C18:2, C18:1) → CMP C9H12N3O8P + H+ + Phosphatidylcholine (homo sapiens, C18:2, C18:1)  (cytosol)
   Genes: CEPT1 or CHPT1
   MetaNetX MNXR96606

48. Phospholipase A2 (C18:2,C18:1) (PLA2_2_18_2_18_1)
   H2O + Phosphatidylcholine (homo sapiens, C18:2, C18:1) → H+ + Lysophosphatidylcholine (homo sapiens, C18:2) + Octadecenoate (n-C18:1)  (cytosol)
   Genes: PLA2G6 or PLA2G6 or PLA2G2A
   MetaNetX MNXR102892

49. Ethanolamine phosphotransferase (C16:0,C16:0) (CEPTE_16_0_16_0)
   CDPethanolamine C11H19N4O11P2 + Diacylglycerol (homo sapiens, C16:0, C16:0) → CMP C9H12N3O8P + H+ + Phosphatidylethanolamine (homo sapiens, C16:0, C16:0)  (cytosol)
   Genes: CEPT1
   MetaNetX MNXR96612

50. Diacylglycerol phosphate kinase (homo sapiens, C16:0, C18:1) (DAGK_hs_16_0_18_1)
   ADP C10H12N5O10P2 + H+ + Phosphatidic acid (homo sapiens, C16:0, C18:1) ⇌ ATP C10H12N5O13P3 + Diacylglycerol (homo sapiens, C16:0, C18:1) cytosol  (cytosol)
   Genes: DGKG or DGKI or DGKQ or DGKD or DGKD or DGKB or DGKZ or DGKB or DGKZ or DGKB or DGKZ or DGKA or DGKH or DGKH or DGKE
   MetaNetX MNXR97116

51. Ethanolamine phosphotransferase (C16:0,C18:1) (CEPTE_16_0_18_1)
   CDPethanolamine C11H19N4O11P2 + Diacylglycerol (homo sapiens, C16:0, C18:1) cytosol → CMP C9H12N3O8P + H+ + Phosphatidylethanolamine (homo sapiens, C16:0, C18:1)  (cytosol)
   Genes: CEPT1
   MetaNetX MNXR96614

52. Diacylglycerol phosphate kinase (homo sapiens, C16:0, C18:2) (DAGK_hs_16_0_18_2)
   ADP C10H12N5O10P2 + H+ + Phosphatidic acid (homo sapiens, C16:0, C18:2) ⇌ ATP C10H12N5O13P3 + Diacylglycerol (homo sapiens, C16:0, C18:2)  (cytosol)
   Genes: DGKG or DGKI or DGKQ or DGKD or DGKD or DGKB or DGKZ or DGKB or DGKZ or DGKB or DGKZ or DGKA or DGKH or DGKH or DGKE
   MetaNetX MNXR97117

53. Ethanolamine phosphotransferase (C16:0,C18:2) (CEPTE_16_0_18_2)
   CDPethanolamine C11H19N4O11P2 + Diacylglycerol (homo sapiens, C16:0, C18:2) → CMP C9H12N3O8P + H+ + Phosphatidylethanolamine (homo sapiens, C16:0, C18:2)  (cytosol)
   Genes: CEPT1
   MetaNetX MNXR96615

54. Diacylglycerol phosphate kinase (homo sapiens, C18:1,C18:1) (DAGK_hs_18_1_18_1)
   ADP C10H12N5O10P2 + H+ + Phosphatidic acid (homo sapiens, C18:1, C18:1) ⇌ ATP C10H12N5O13P3 + Diacylglycerol (homo sapiens, C18:1, C18:1)  (cytosol)
   Genes: DGKG or DGKI or DGKQ or DGKD or DGKD or DGKB or DGKZ or DGKB or DGKZ or DGKB or DGKZ or DGKA or DGKH or DGKH or DGKE
   MetaNetX MNXR97123

55. Ethanolamine phosphotransferase (C18:1,C18:1) (CEPTE_18_1_18_1)
   CDPethanolamine C11H19N4O11P2 + Diacylglycerol (homo sapiens, C18:1, C18:1) → CMP C9H12N3O8P + H+ + Phosphatidylethanolamine (homo sapiens, C18:1, C18:1)  (cytosol)
   Genes: CEPT1
   MetaNetX MNXR96621

56. Diacylglycerol phosphate kinase (homo sapiens, C18:1,C18:2) (DAGK_hs_18_1_18_2)
   ADP C10H12N5O10P2 + H+ + Phosphatidic acid (homo sapiens, C18:1, C18:2) ⇌ ATP C10H12N5O13P3 + Diacylglycerol (homo sapiens, C18:1, C18:2)  (cytosol)
   Genes: DGKG or DGKI or DGKQ or DGKD or DGKD or DGKB or DGKZ or DGKB or DGKZ or DGKB or DGKZ or DGKA or DGKH or DGKH or DGKE
   MetaNetX MNXR97124

57. Ethanolamine phosphotransferase (C18:1,C18:2) (CEPTE_18_1_18_2)
   CDPethanolamine C11H19N4O11P2 + Diacylglycerol (homo sapiens, C18:1, C18:2) → CMP C9H12N3O8P + H+ + Phosphatidylethanolamine (homo sapiens, C18:1, C18:2)  (cytosol)
   Genes: CEPT1
   MetaNetX MNXR96622

58. Diacylglycerol phosphate kinase (homo sapiens, C18:2,C16:0) (DAGK_hs_18_2_16_0)
   ATP C10H12N5O13P3 + Diacylglycerol (homo sapiens, C18:2, C16:0) ⇌ ADP C10H12N5O10P2 + H+ + Phosphatidic acid (homo sapiens, C18:2, C16:0)  (cytosol)
   Genes: DGKG or DGKI or DGKQ or DGKD or DGKD or DGKB or DGKZ or DGKB or DGKZ or DGKB or DGKZ or DGKA or DGKH or DGKH or DGKE
   MetaNetX MNXR97126

59. Phosphatidate cytidylyltransferase (C18:2,C16:0) (CDS_18_2_16_0)
   CTP C9H12N3O14P3 + H+ + Phosphatidic acid (homo sapiens, C18:2, C16:0) → CDP diacylglycerol (homo sapiens, C18:2, C16:0) + Diphosphate  (cytosol)
   Genes: CDS1
   MetaNetX MNXR96576

60. Diacylglycerol phosphate kinase (homo sapiens, C18:2,C18:1) (DAGK_hs_18_2_18_1)
   ATP C10H12N5O13P3 + Diacylglycerol (homo sapiens, C18:2, C18:1) ⇌ ADP C10H12N5O10P2 + H+ + Phosphatidic acid (homo sapiens, C18:2, C18:1)  (cytosol)
   Genes: DGKG or DGKI or DGKQ or DGKD or DGKD or DGKB or DGKZ or DGKB or DGKZ or DGKB or DGKZ or DGKA or DGKH or DGKH or DGKE
   MetaNetX MNXR97127

61. Phosphatidate cytidylyltransferase (C18:2,C18:1) (CDS_18_2_18_1)
   CTP C9H12N3O14P3 + H+ + Phosphatidic acid (homo sapiens, C18:2, C18:1) → CDP diacylglycerol (homo sapiens, C18:2, C18:1) + Diphosphate  (cytosol)
   Genes: CDS1
   MetaNetX MNXR96577

62. Glycerol kinase (GLYK), EC 2.7.1.30
   ATP C10H12N5O13P3 + Glycerol → ADP C10H12N5O10P2 + Glycerol 3-phosphate + H+  (cytosol)
   Genes: GK or Gkp3_AT1 or GK or GK2
   Rhea 21644, 21645; KEGG R00847; MetaNetX MNXR100348

63. Ethanolamine phosphotransferase (C18:2,C16:0) (CEPTE_18_2_16_0)
   CDPethanolamine C11H19N4O11P2 + Diacylglycerol (homo sapiens, C18:2, C16:0) → CMP C9H12N3O8P + H+ + Phosphatidylethanolamine (homo sapiens, C18:2, C16:0)  (cytosol)
   Genes: CEPT1
   MetaNetX MNXR96624

64. Ethanolamine phosphotransferase (C18:2,C18:1) (CEPTE_18_2_18_1)
   CDPethanolamine C11H19N4O11P2 + Diacylglycerol (homo sapiens, C18:2, C18:1) → CMP C9H12N3O8P + H+ + Phosphatidylethanolamine (homo sapiens, C18:2, C18:1)  (cytosol)
   Genes: CEPT1
   MetaNetX MNXR96625

65. Ethanolamine kinase (ETHAK), EC 2.7.1.82
   ATP C10H12N5O13P3 + Ethanolamine → ADP C10H12N5O10P2 + Ethanolamine phosphate C2H7NO4P + H+  (cytosol)
   Genes: CHKA or ETNK2 or ETNK1 or CHKA
   Rhea 13069, 13070; KEGG R01468; MetaNetX MNXR97969

66. Ethanolamine phosphate phosphatase (ETHP), EC 3.1.3.75
   Ethanolamine phosphate C2H7NO4P + H2O → Ethanolamine + Phosphate  (cytosol)
   Genes: PHOSPHO1
   Rhea 16089, 16090; KEGG R06870; MetaNetX MNXR97976

67. Phosphoethanolamine cytidyltransferase (PETHCT), EC 2.7.7.14
   CTP C9H12N3O14P3 + Ethanolamine phosphate C2H7NO4P + H+ → CDPethanolamine C11H19N4O11P2 + Diphosphate  (cytosol)
   Genes: PCYT2
   Rhea 24592, 24593; KEGG R02038; MetaNetX MNXR102498

Genes: CDIPT, CDS1, CEPT1, CHPT1, PHOSPHO1, PCYT1A, PCYT1B, CHKA, CHKB, DGKG, DGKI, DGKQ, DGKD, DGKB, DGKZ, DGKA, DGKH, DGKE, ETNK2, ETNK1, GK, Gkp3_AT1, GK2, PLA2G4A, LGALS13, CLC, PCYT2, PIKFYVE, PIP4K2A, PIP4K2B, PIP5K1A, PIP4K2C, PIP5K1B, PIP5K1C, PI4KB, PI4KA, PI4K2A, PLA2G6, PLA2G2A